One subsystem of 1167628.4 (emmamglass/ProbioticsAndWomensHealth), a genome-scale metabolic model of Actinomyces massiliensis 4401292: 4 reactions and 5 genes.
The model file names no subsystems; reactions are grouped by the subsystem or pathway that their identifiers have in BiGG, VMH, KEGG or MetaCyc, so a group may be only a fragment of its pathway.
Identifiers like bll:BLJ_0603 are KEGG genes, often of other species, which seem to stand in for this genome's matching genes.

1. 2-phenyl-1,3-propanediol monocarbamate:NAD+ oxidoreductase, EC 1.1.1.1
   2-Phenyl-1,3-propanediol monocarbamate + NAD ⇌ 3-Carbamoyl-2-phenylpropionaldehyde + NADH + H+  (cytosol)
   Genes: bll:BLJ_0603 or reh:H16_B1699 or nzo:SAMEA4504057_0298

2. 4-hydroxy-5-phenyltetrahydro-1,3-oxazin-2-one:NAD+ oxidoreductase, EC 1.1.1.1
   4-Hydroxy-5-phenyltetrahydro-1,3-oxazin-2-one + NAD → 5-Phenyl-1,3-oxazinane-2,4-dione + NADH + H+  (cytosol)
   Genes: bll:BLJ_0603 or reh:H16_B1699 or nzo:SAMEA4504057_0298

3. alcophosphamide:NAD+ oxidoreductase, EC 1.1.1.1
   Aldophosphamide + NADH + H+ ⇌ Alcophosphamide + NAD  (cytosol)
   Genes: bll:BLJ_0603 or reh:H16_B1699 or nzo:SAMEA4504057_0298

4. 4-Glutathionyl Cyclophosphamide Hydrolase, EC 2.5.1.18
   GSH + Aldophosphamide ⇌ 4-Glutathionyl cyclophosphamide + H2O  (cytosol)
   Genes: rsy:RSUY_14130 or vhr:AL538_02525

Subsystem: Drug metabolism - cytochrome P450